One subsystem of AGORA2 Enterococcus faecalis UAA943, a genome-scale metabolic model of Enterococcus faecalis UAA943, version 2.01: 7 reactions and 8 genes.

- D-Glutamate <-> L-glutamate in the cytosol. glutamate racemase (EC 5.1.1.3), encoded by 1157377.3.1094.peg.
- 2-Oxoglutarate + L-alanine <-> L-glutamate + Pyruvate in the cytosol. L-Alanine Transaminase (EC 2.6.1.2), encoded by 1157377.3.1280.peg.
- ATP + L-glutamate + Ammonium -> ADP + L-glutamine + H+ + phosphate in the cytosol. Glutamine Synthetase (EC 6.3.1.2), encoded by 1157377.3.1924_18.peg.
- 2 L-glutamate + NADP+ <-> 2-Oxoglutarate + L-glutamine + H+ + NADPH in the cytosol. L-Glutamate:NADP+ oxidoreductase (transaminating) (EC 1.4.1.13), encoded by unknown gene and (SCU_RS14455 or SCU_RS14355).
- L-glutamate + H2O + NADP+ <-> 2-Oxoglutarate + H+ + NADPH + Ammonium in the cytosol. glutamate dehydrogenase (NADP) (EC 1.4.1.4), encoded by 1157377.3.1381_8.peg.
- 2-Oxoglutarate + L-glutamine + H+ + NADH -> 2 L-glutamate + NAD+ in the cytosol. glutamate synthase (NADH2) (EC 1.4.1.13), encoded by 1157377.3.2164_2.peg or 1157377.3.2185_2.peg.
- 1-Pyrroline-5-carboxylate + 2 H2O + NAD+ -> L-glutamate + H+ + NADH in the cytosol. 1-pyrroline-5-carboxylate dehydrogenase (EC 1.5.1.12), no gene assigned.

Subsystem: Glutamate metabolism